EMBL GEMs Dorea longicatena DSM 13814: Transport, extracellular
Organism: Dorea longicatena DSM 13814
43 reactions and 19 genes.
The model file names no subsystems; reactions are grouped by the subsystem or pathway that their identifiers have in BiGG, VMH, KEGG or MetaCyc, so a group may be only a fragment of its pathway.

reaction | equation | compartment | EC | gene rule | PMID
Acetoacetate transport via proton symport | Acetoacetate [extracellular space] + H+ [extracellular space] ⇌ Acetoacetate [cytosol] + H+ [cytosol] | several | - | - | -
Acetaldehyde reversible transport | Acetaldehyde [extracellular space] ⇌ Acetaldehyde [cytosol] | several | - | none (spontaneous) | -
N-acetylneuraminate proton symport | N-Acetylneuraminate [extracellular space] + H+ [extracellular space] → N-Acetylneuraminate [cytosol] + H+ [cytosol] | several | - | - | -
Adenine transport in via proton symport | Adenine [extracellular space] + H+ [extracellular space] → Adenine [cytosol] + H+ [cytosol] | several | - | WP_006426058.1 | -
L alanine reversible transport via proton symport | L-Alanine [extracellular space] + H+ [extracellular space] ⇌ L-Alanine [cytosol] + H+ [cytosol] | several | - | NQ508_RS03380 or NQ508_RS01240 or NQ508_RS03020 or NQ508_RS03600 | -
Alanine-Sodium symporter | L-Alanine [extracellular space] + Sodium [extracellular space] → L-Alanine [cytosol] + Sodium [cytosol] | several | - | NQ508_RS03545 or NQ508_RS03020 | -
D arabinose reversible transport | D Arabinose [extracellular space] ⇌ D Arabinose [cytosol] | several | - | - | -
ARGtiDF | L-Arginine [extracellular space] ⇌ L-Arginine [cytosol] | several | - | NQ508_RS05290 | -
Lysine/Cadaverine antiporter | 1,5-Diaminopentane [cytosol] + H+ [extracellular space] + L-Lysine [extracellular space] → H+ [cytosol] + L-Lysine [cytosol] + 1,5-Diaminopentane [extracellular space] | several | - | - | -
LYStiDF | L-Lysine [extracellular space] ⇌ L-Lysine [cytosol] | several | - | NQ508_RS05290 | -
Citrate reversible transport via symport | Citrate [extracellular space] + H+ [extracellular space] → Citrate [cytosol] + H+ [cytosol] | several | - | NQ508_RS12990 | -
CO2 transporter via diffusion | CO2 [extracellular space] ⇌ CO2 [cytosol] | several | - | none (spontaneous) | -
Deoxycytidine transport in via proton symport | Deoxycytidine [extracellular space] + H+ [extracellular space] → Deoxycytidine [cytosol] + H+ [cytosol] | several | - | WP_006428480.1 | -
D lactate transport via proton symport | H+ [extracellular space] + D-Lactate [extracellular space] ⇌ H+ [cytosol] + D-Lactate [cytosol] | several | - | - | -
Deoxyribose transport via ABC system | ATP [cytosol] + H2O [cytosol] + Deoxyribose [extracellular space] → ADP [cytosol] + H+ [cytosol] + Phosphate [cytosol] + Deoxyribose [cytosol] | several | - | - | -
Glyceraldehyde facilitated diffusion | D-Glyceraldehyde [extracellular space] ⇌ D-Glyceraldehyde [cytosol] | several | - | NQ508_RS01905 | -
Glycolate transport via proton symport, reversible | Glycolate [extracellular space] + H+ [extracellular space] ⇌ Glycolate [cytosol] + H+ [cytosol] | several | - | - | -
Glycerol transport via channel | Glycerol [cytosol] ⇌ Glycerol [extracellular space] | several | - | NQ508_RS01905 | -
Glycine reversible transport via proton symport | Glycine [extracellular space] + H+ [extracellular space] ⇌ Glycine [cytosol] + H+ [cytosol] | several | - | NQ508_RS03020 or NQ508_RS03600 | -
Glutathione transport | Reduced glutathione [extracellular space] → Reduced glutathione [cytosol] | several | - | - | -
Guanine reversible transport via proton symport | Guanine [extracellular space] + H+ [extracellular space] → Guanine [cytosol] + H+ [cytosol] | several | - | WP_006426058.1 | -
H2O transport via diffusion | H2O [extracellular space] ⇌ H2O [cytosol] | several | - | none (spontaneous) | -
H2St | Hydrogen sulfide [extracellular space] ⇌ Hydrogen sulfide [cytosol] | several | - | none (spontaneous) | -
L-idonate transport via proton symport, reversible | H+ [extracellular space] + L-Idonate [extracellular space] ⇌ H+ [cytosol] + L-Idonate [cytosol] | several | 3.6.3 | - | -
Potassium reversible transport  via proton symport | H+ [extracellular space] + Potassium [extracellular space] → H+ [cytosol] + Potassium [cytosol] | several | - | NQ508_RS10765 or NQ508_RS04045 | -
Lactose transport via proton symport | H+ [extracellular space] + Lactose [extracellular space] ⇌ H+ [cytosol] + Lactose [cytosol] | several | - | - | -
Melibiose transport in via symport | H+ [extracellular space] + Melibiose [extracellular space] → H+ [cytosol] + Melibiose [cytosol] | several | - | melB | -
Methanol diffusion | Methanol [extracellular space] ⇌ Methanol [cytosol] | several | - | - | -
Sodium proton antiporter  HNA is 11 | Sodium [cytosol] + H+ [extracellular space] → H+ [cytosol] + Sodium [extracellular space] | several | - | NQ508_RS12515 | -
Ammonia reversible transport | Ammonium [extracellular space] ⇌ Ammonium [cytosol] | several | - | NQ508_RS09780 (can also be spontaneous) | -
O2 transport  diffusion | O2 [extracellular space] ⇌ O2 [cytosol] | several | - | none (spontaneous) | -
Pantothenate sodium symporter | Sodium [extracellular space] + (R)-Pantothenate [extracellular space] ⇌ Sodium [cytosol] + (R)-Pantothenate [cytosol] | several | - | NQ508_RS08095 | -
L proline reversible transport via proton symport | H+ [extracellular space] + L-Proline [extracellular space] ⇌ H+ [cytosol] + L-Proline [cytosol] | several | - | NQ508_RS08095 | -
Pyridoxine transport via diffusion | Pyridoxine [extracellular space] ⇌ Pyridoxine [cytosol] | several | - | - | -
L-serine via sodium symport | Sodium [extracellular space] + L-Serine [extracellular space] → Sodium [cytosol] + L-Serine [cytosol] | several | - | sstT | -
SO4t4 2 | 2 Sodium [extracellular space] + Sulfate [extracellular space] → 2 Sodium [cytosol] + Sulfate [cytosol] | several | - | NQ508_RS11270 | -
Succinate transport via proton symport | H+ [extracellular space] + Succinate [extracellular space] ⇌ H+ [cytosol] + Succinate [cytosol] | several | - | NQ508_RS01775 | -
L-threonine  via sodium symport | Sodium [extracellular space] + L-Threonine [extracellular space] → Sodium [cytosol] + L-Threonine [cytosol] | several | - | sstT | -
Urea transport via facilitate diffusion | Urea [extracellular space] ⇌ Urea [cytosol] | several | - | NQ508_RS01905 | -
Uridine transport in via proton symport | H+ [extracellular space] + Uridine [extracellular space] → H+ [cytosol] + Uridine [cytosol] | several | - | WP_006428480.1 | -
Xanthosine transport in via proton symport | H+ [extracellular space] + Xanthosine [extracellular space] ⇌ H+ [cytosol] + Xanthosine [cytosol] | several | - | - | -
Ornithine transport via diffusion | Ornithine [extracellular space] ⇌ Ornithine [cytosol] | several | - | NQ508_RS05290 | -
Putrescine/ornithine antiporter | Ornithine [cytosol] + Putrescine [extracellular space] ⇌ Putrescine [cytosol] + Ornithine [extracellular space] | several | - | - | -

Genes: WP_006426058.1, NQ508_RS03380, NQ508_RS01240, NQ508_RS03020, NQ508_RS03600, NQ508_RS03545, NQ508_RS05290, NQ508_RS12990, WP_006428480.1, NQ508_RS01905, NQ508_RS10765, NQ508_RS04045, melB, NQ508_RS12515, NQ508_RS09780, NQ508_RS08095, sstT, NQ508_RS11270, NQ508_RS01775